De Novo Triacylglycerol Biosynthesis TG(18:2(9Z,12Z)/22:4(7Z,10Z,13Z,16Z)/18:2(9Z,12Z)) (SMP0173063)

Organism: Rattus norvegicus
Category: Metabolite Pathway / Metabolic
Propagated by homology from SMP0024328

Reactions among these elements:
1. Dihydroxyacetone phosphate + NADH => Glycerol 3-phosphate + NAD; catalysed by Glycerol-3-phosphate dehydrogenase [NAD(+)], cytoplasmic
2. Linoleoyl-CoA + Glycerol 3-phosphate => Coenzyme A + LysoPA(18:2(9Z,12Z)/0:0); catalysed by Glycerol-3-phosphate acyltransferase (Gpat2), glycerol-3-phosphate acyltransferase
3. LysoPA(18:2(9Z,12Z)/0:0) + Adrenoyl-CoA => Coenzyme A + PA(18:2(9Z,12Z)/22:4(7Z,10Z,13Z,16Z)); catalysed by 1-Acyl-sn-glycerol-3-phosphate acyltransferase
4. PA(18:2(9Z,12Z)/22:4(7Z,10Z,13Z,16Z)) + Water => DG(18:2(9Z,12Z)/22:4(7Z,10Z,13Z,16Z)/0:0) + Phosphate; catalysed by Phosphatidate phosphatase
5. DG(18:2(9Z,12Z)/22:4(7Z,10Z,13Z,16Z)/0:0) + Linoleoyl-CoA => TG(18:2(9Z,12Z)/22:4(7Z,10Z,13Z,16Z)/18:2(9Z,12Z)) + Coenzyme A; catalysed by Diacylglycerol O-acyltransferase

Proteins:
Glycerol-3-phosphate dehydrogenase [NAD(+)], cytoplasmic (Gpd1, Q5I0F4)

Metabolites:
Adrenoyl-CoA; Coenzyme A; DG(18:2(9Z,12Z)/22:4(7Z,10Z,13Z,16Z)/0:0); Dihydroxyacetone phosphate; Glycerol 3-phosphate; Hydrogen Ion; Linoleoyl-CoA; LysoPA(18:2(9Z,12Z)/0:0); NAD; NADH; PA(18:2(9Z,12Z)/22:4(7Z,10Z,13Z,16Z)); Phosphate; TG(18:2(9Z,12Z)/22:4(7Z,10Z,13Z,16Z)/18:2(9Z,12Z)); Water

Summary:
A triglyceride (TG, triacylglycerol, TAG, or triacylglyceride) is an ester derived from glycerol and three fatty acids. Triglycerides are the main constituents of body fat in humans and other animals, as well as vegetable fat. They are also present in the blood to enable the bidirectional transference of adipose fat and blood glucose from the liver, and are a major component of human skin oils. (Wikipedia) De novo biosynthesis of triglycerides is also known as the phosphatidic acid pathway, and it is mainly associated with the liver and adipose tissue. All membrane-localized enzymes are coloured dark green in the image. First, dihydroxyacetone phosphate (or glycerone phosphate) from glycolysis is used by the cytosolic enzyme glycerol-3-phosphate dehydrogenase [NAD(+)] to synthesize sn-glycerol 3-phosphate. Second, the mitochondrial outer membrane enzyme glycerol-3-phosphate acyltransferase esterifies an acyl-group to the sn-1 position of sn-glycerol 3-phosphate to form 1-acyl-sn-glycerol 3-phosphate (lysophosphatidic acid or LPA). The next three steps are localized to the endoplasmic reticulum membrane. The enzyme 1-acyl-sn-glycerol-3-phosphate acyltransferase converts LPA into phosphatidic acid (1,2-diacyl-sn-glycerol 3-phosphate) by esterifying an acyl-group to the sn-2 position of the glycerol backbone. Next, magnesium-dependent phosphatidate phosphatase catalyzes the conversion of phosphatidic acid into diacylglycerol. Last, the enzyme diacylglycerol O-acyltransferase synthesizes triacylglycerol from diacylglycerol and a fatty acyl-CoA.

References:
PMID 15057822, PMID 22673903